One subsystem of model_updatedBiggDatabase (BioSystemsUM/bit-analysis), a genome-scale metabolic model of an organism or community that the file does not name: 415 reactions and 60 genes (part 3 of 3).
The model file names no subsystems; reactions are grouped by the subsystem or pathway that their identifiers have in BiGG, VMH, KEGG or MetaCyc, so a group may be only a fragment of its pathway.

281. galct D e⇌galct D c
   galct D e D-Galactarate [extracellular space] ⇌ galct D c D-Galactarate [cytosol]

282. atp c+h2o c+fru e→adp c+fru c+h c+pi c
   fru e D-Fructose [extracellular space] + atp c ATP C10H12N5O13P3 [cytosol] + h2o c H2O H2O [cytosol] → pi c Phosphate [cytosol] + adp c ADP C10H12N5O10P2 [cytosol] + fru c D-Fructose [cytosol] + h c H+ [cytosol]

283. apoACP_c⇌
   apoACP c Apoprotein [acyl carrier protein] [cytosol] ⇌ apoACP_c_Apoprotein [acyl carrier protein]_RHO [outside]

284. 4hba_e⇌
   4hba e 4-Hydroxy-benzyl alcohol [extracellular space] → 4hba_e_4-Hydroxy-benzyl alcohol_C7H8O2 [outside]

285. quin e⇌quin c
   quin e Quinate [extracellular space] ⇌ quin c Quinate [cytosol]

286. WTA40r c+20.0pg MRSA ala c→WTA40r ala w+20.0pg MRSA c
   WTA40r c (Rbo-P)40-[2-(alphaGlcNac)-Rbo-P]-Gro-P-Gro-P-ManNAc-GlcNAc-PP-undecaprenol [cytosol] + 20 pg MRSA ala c 2-O-D-alanyl-1-O-phosphatidylglycerol [cytosol] → WTA40r ala w [wildtype staph aureus] + 20 pg MRSA c L-1-phosphatidyl-sn-glycerol (MRSA) [cytosol]

287. 3g12dgr MRSA w+20.0pg MRSA c→LTA w+20.0dag MRSA c
   3g12dgr MRSA w 1,2-diacyl-3-O-(beta-D-glucopyranosyl-(1->6)-O-beta-D-glucopyranosyl)-sn-glycerol [wildtype staph aureus] + 20 pg MRSA c L-1-phosphatidyl-sn-glycerol (MRSA) [cytosol] → LTA w Lipoteichoic acid; 1,2-diacyl-3-O-[6-O-(sn-glycerol phospho)n-(sn-glycerol phospho)-(beta-D-glucopyranosyl-(1->6)-O-beta-D-glucopyranosyl)]-sn-glycerol [wildtype staph aureus] + 20 dag MRSA c 1,2-diacyl-sn-glycerol 3-phosphate (MRSA) [cytosol]
   Genes: WP_014621364

288. uacgam c+LTA w→h c+udp c+LTAglcnac w
   uacgam c UDP-N-acetyl-D-glucosamine [cytosol] + LTA w Lipoteichoic acid; 1,2-diacyl-3-O-[6-O-(sn-glycerol phospho)n-(sn-glycerol phospho)-(beta-D-glucopyranosyl-(1->6)-O-beta-D-glucopyranosyl)]-sn-glycerol [wildtype staph aureus] → h c H+ [cytosol] + LTAglcnac w 1,2-diacyl-3-O-[6-O-(2-O-N-acetyl-alpha-D-glucosamine-sn-glycerol phospho)n-(sn-glycerol phospho)-(beta-D-glucopyranosyl-(1->6)-O-beta-D-glucopyranosyl)]-sn-glycerol [wildtype staph aureus] + udp c UDP C9H11N2O12P2 [cytosol]

289. LTA w+pg MRSA ala c→LTA ala w+pg MRSA c
   LTA w Lipoteichoic acid; 1,2-diacyl-3-O-[6-O-(sn-glycerol phospho)n-(sn-glycerol phospho)-(beta-D-glucopyranosyl-(1->6)-O-beta-D-glucopyranosyl)]-sn-glycerol [wildtype staph aureus] + pg MRSA ala c 2-O-D-alanyl-1-O-phosphatidylglycerol [cytosol] → LTA ala w Alanylated type 1 lipoteichoic acid; 1,2-diacyl-3-O-[6-O-(2-O-N-acetyl-alpha-D-glucosamine-sn-glycerol phospho)n-(2-O-D-alanyl-sn-glycerol phospho)m(sn-glycerol phospho)-(beta-D-glucopyranosyl-(1->6)-O-beta-D-glucopyranosyl)]-sn-glycerol type I LTA [wildtype staph aureus] + pg MRSA c L-1-phosphatidyl-sn-glycerol (MRSA) [cytosol]
   Genes: WP_014608186

290. h2s c⇌h2s e
   h2s c Hydrogen sulfide [cytosol] ⇌ h2s e Hydrogen sulfide [extracellular space]

291. h2s_e⇌
   h2s e Hydrogen sulfide [extracellular space] → h2s_e_Hydrogen sulfide_H2S [outside]

292. atp c+h2o c+ile L e→adp c+h c+ile L c+pi c
   ile L e L-Isoleucine [extracellular space] + atp c ATP C10H12N5O13P3 [cytosol] + h2o c H2O H2O [cytosol] → pi c Phosphate [cytosol] + adp c ADP C10H12N5O10P2 [cytosol] + h c H+ [cytosol] + ile L c L-Isoleucine [cytosol]

293. 12ppd R c⇌12ppd R e
   12ppd R c (R)-Propane-1,2-diol [cytosol] ⇌ 12ppd R e (R)-Propane-1,2-diol [extracellular space]

294. galman6_e⇌
   galman6 e Galactomannan(n=6 repeat units mannose, alpha-1,4 man) [extracellular space] → galman6_e_Galactomannan(n=6 repeat units mannose, alpha-1,4 man)_C36H62O31 [outside]

295. h2o_e⇌
   h2o e H2O H2O [extracellular space] ⇌ h2o_e_H2O H2O_H2O [outside]

296. ppap e⇌ppap c
   ppap e Propanoyl phosphate [extracellular space] ⇌ ppap c Propanoyl phosphate [cytosol]

297. salcn_e⇌
   salcn e Salicin C13H18O7 [extracellular space] → salcn_e_Salicin C13H18O7_C13H18O7 [outside]

298. thym_e⇌
   thym e Thymine C5H6N2O2 [extracellular space] → thym_e_Thymine C5H6N2O2_C5H6N2O2 [outside]

299. cl e⇌cl c
   cl e Chloride [extracellular space] ⇌ cl c Chloride [cytosol]

300. f6p_e⇌
   f6p e D-Fructose 6-phosphate [extracellular space] → f6p_e_D-Fructose 6-phosphate_C6H11O9P [outside]

301. g6p B e⇌g6p B c
   g6p B e Beta D glucose 6 phosphate C6H11O9P [extracellular space] ⇌ g6p B c Beta D glucose 6 phosphate C6H11O9P [cytosol]

302. dcaACP e⇌dcaACP c
   dcaACP e Decanoyl-ACP (n-C10:0ACP) [extracellular space] ⇌ dcaACP c Decanoyl-ACP (n-C10:0ACP) [cytosol]

303. h2 c⇌h2 e
   h2 c Hydrogen [cytosol] ⇌ h2 e Hydrogen [extracellular space]

304. citr L c⇌citr L e
   citr L c L-Citrulline [cytosol] ⇌ citr L e L-Citrulline [extracellular space]

305. co2 e⇌co2 c
   co2 e CO2 CO2 [extracellular space] ⇌ co2 c CO2 CO2 [cytosol]

306. gly asn L e⇌
   gly asn L e Gly asn L C6H11N3O4 [extracellular space] → gly_asn__L_e_Gly asn L C6H11N3O4_C6H11N3O4 [outside]

307. atp c+h2o c+gly glu L e→adp c+h c+pi c+gly glu L c
   gly_glu__L_e_Gly glu L C7H11N2O5 [extracellular space] + atp c ATP C10H12N5O13P3 [cytosol] + h2o c H2O H2O [cytosol] → pi c Phosphate [cytosol] + adp c ADP C10H12N5O10P2 [cytosol] + h c H+ [cytosol] + gly glu L c Gly glu L C7H11N2O5 [cytosol]
   Genes: WP_014621555

308. atp c+h2o c+gly tyr e→adp c+pi c+gly tyr c
   atp c ATP C10H12N5O13P3 [cytosol] + h2o c H2O H2O [cytosol] + gly tyr e Gly-Tyr [extracellular space] → pi c Phosphate [cytosol] + adp c ADP C10H12N5O10P2 [cytosol] + gly tyr c Gly-Tyr [cytosol]
   Genes: WP_014621555

309. glcman600_e⇌
   glcman600 e Glucomannan (n=600 repeat units, glc beta-1,4 man) [extracellular space] → glcman600_e_Glucomannan (n=600 repeat units, glc beta-1,4 man)_C3600H6002O3001 [outside]

310. pep c+sucr e→pyr c+suc6p c
   sucr e Sucrose C12H22O11 [extracellular space] + pep c Phosphoenolpyruvate [cytosol] → suc6p c Sucrose 6-phosphate [cytosol] + pyr c Pyruvate [cytosol]

311. atp c+h2o c+glyglygln e→adp c+h c+pi c+glyglygln c
   atp c ATP C10H12N5O13P3 [cytosol] + h2o c H2O H2O [cytosol] + glyglygln e Glycine-glycine-glutamine tripeptide [extracellular space] → pi c Phosphate [cytosol] + adp c ADP C10H12N5O10P2 [cytosol] + h c H+ [cytosol] + glyglygln c Glycine-glycine-glutamine tripeptide [cytosol]
   Genes: WP_014621555

312. xylt_e⇌
   xylt e Xylitol C5H12O5 [extracellular space] → xylt_e_Xylitol C5H12O5_C5H12O5 [outside]

313. etoh e⇌etoh c
   etoh e Ethanol [extracellular space] ⇌ etoh c Ethanol [cytosol]

314. drib_e⇌
   drib e Deoxyribose C5H10O4 [extracellular space] → drib_e_Deoxyribose C5H10O4_C5H10O4 [outside]

315. atp c+h2o c+sprm e→adp c+h c+pi c+sprm c
   sprm_e_Spermine C10H30N4 [extracellular space] + atp c ATP C10H12N5O13P3 [cytosol] + h2o c H2O H2O [cytosol] → pi c Phosphate [cytosol] + adp c ADP C10H12N5O10P2 [cytosol] + h c H+ [cytosol] + sprm c Spermine C10H30N4 [cytosol]

316. sprm_c⇌
   sprm c Spermine C10H30N4 [cytosol] → sprm_c_Spermine C10H30N4_C10H30N4 [outside]

317. atp c+h2o c+2aeppn e→adp c+h c+pi c+2aeppn c
   2aeppn e 2 Aminoethyl phosphonate [extracellular space] + atp c ATP C10H12N5O13P3 [cytosol] + h2o c H2O H2O [cytosol] → pi c Phosphate [cytosol] + adp c ADP C10H12N5O10P2 [cytosol] + h c H+ [cytosol] + 2aeppn c 2 Aminoethyl phosphonate [cytosol]

318. atp c+h2o c+ala L e→adp c+ala L c+h c+pi c
   ala L e L-Alanine [extracellular space] + atp c ATP C10H12N5O13P3 [cytosol] + h2o c H2O H2O [cytosol] → pi c Phosphate [cytosol] + adp c ADP C10H12N5O10P2 [cytosol] + h c H+ [cytosol] + ala L c L-Alanine [cytosol]

319. chol_e⇌
   chol e Choline C5H14NO [extracellular space] → chol_e_Choline C5H14NO_C5H14NO [outside] Closed in the default model.

320. btd RR c⇌btd RR e
   btd_RR_c_ R R 2 3 Butanediol C4H10O2 [cytosol] ⇌ btd_RR_e_ R R 2 3 Butanediol C4H10O2 [extracellular space]

321. acgam1p e⇌acgam1p c
   acgam1p e N-Acetyl-D-glucosamine 1-phosphate [extracellular space] ⇌ acgam1p c N-Acetyl-D-glucosamine 1-phosphate [cytosol]

322. orn L e⇌
   orn L e L Ornithine C5H13N2O2 [extracellular space] → orn__L_e_L Ornithine C5H13N2O2_C5H13N2O2 [outside] Closed in the default model.

323. pep c+man e→man6p c+pyr c
   man e D-Mannose [extracellular space] + pep c Phosphoenolpyruvate [cytosol] → man6p c D-Mannose 6-phosphate [cytosol] + pyr c Pyruvate [cytosol]
   Genes: WP_014607982 or WP_014621162

324. atp c+h2o c+ala gln e→adp c+h c+pi c+ala gln c
   ala gln e Ala-Gln [extracellular space] + atp c ATP C10H12N5O13P3 [cytosol] + h2o c H2O H2O [cytosol] → pi c Phosphate [cytosol] + ala gln c Ala-Gln [cytosol] + adp c ADP C10H12N5O10P2 [cytosol] + h c H+ [cytosol]
   Genes: WP_014621555

325. hom L e⇌hom L c
   hom L e L-Homoserine [extracellular space] ⇌ hom L c L-Homoserine [cytosol]

326. atp c+h2o c+cgly e→adp c+cgly c+h c+pi c
   cgly e Cys Gly C5H10N2O3S [extracellular space] + atp c ATP C10H12N5O13P3 [cytosol] + h2o c H2O H2O [cytosol] → pi c Phosphate [cytosol] + adp c ADP C10H12N5O10P2 [cytosol] + h c H+ [cytosol] + cgly c Cys Gly C5H10N2O3S [cytosol]
   Genes: WP_014621555

327. acac e⇌acac c
   acac e Acetoacetate [extracellular space] ⇌ acac c Acetoacetate [cytosol]

328. ala L asp L e⇌
   ala L asp L e Ala L asp L C7H11N2O5 [extracellular space] → ala_L_asp__L_e_Ala L asp L C7H11N2O5_C7H11N2O5 [outside]

329. 3gmp e⇌3gmp c
   3gmp e Guanosine 3 phosphate C10H12N5O8P [extracellular space] ⇌ 3gmp c Guanosine 3 phosphate C10H12N5O8P [cytosol]

330. g6p_e⇌
   g6p e D-Glucose 6-phosphate [extracellular space] → g6p_e_D-Glucose 6-phosphate_C6H11O9P [outside]

331. pheme_e⇌
   pheme e Protoheme C34H30FeN4O4 [extracellular space] → pheme_e_Protoheme C34H30FeN4O4_C34H30FeN4O4 [outside]

332. atp c+h2o c+galman6 e→adp c+h c+pi c+galman6 c
   galman6 e Galactomannan(n=6 repeat units mannose, alpha-1,4 man) [extracellular space] + atp c ATP C10H12N5O13P3 [cytosol] + h2o c H2O H2O [cytosol] → pi c Phosphate [cytosol] + galman6 c Galactomannan(n=6 repeat units mannose, alpha-1,4 man) [cytosol] + adp c ADP C10H12N5O10P2 [cytosol] + h c H+ [cytosol]

333. actn R e⇌
   actn R e R Acetoin C4H8O2 [extracellular space] → actn__R_e_ R Acetoin C4H8O2_C4H8O2 [outside]

334. co2_e⇌
   co2 e CO2 CO2 [extracellular space] ⇌ co2_e_CO2 CO2_CO2 [outside]

335. thym e⇌thym c
   thym e Thymine C5H6N2O2 [extracellular space] ⇌ thym c Thymine C5H6N2O2 [cytosol]

336. lyx L e⇌lyx L c
   lyx L e L-Lyxose [extracellular space] ⇌ lyx L c L-Lyxose [cytosol]

337. 2aeppn_e⇌
   2aeppn e 2 Aminoethyl phosphonate [extracellular space] → 2aeppn_e_2 Aminoethyl phosphonate_C2H7NO3P [outside]

338. atp c+h2o c+btbet e→adp c+h c+pi c+btbet c
   btbet e Butyro-betaine [extracellular space] + atp c ATP C10H12N5O13P3 [cytosol] + h2o c H2O H2O [cytosol] → pi c Phosphate [cytosol] + adp c ADP C10H12N5O10P2 [cytosol] + h c H+ [cytosol] + btbet c Butyro-betaine [cytosol]
   Genes: WP_014621745

339. rmn e⇌rmn c
   rmn e L-Rhamnose [extracellular space] ⇌ rmn c L-Rhamnose [cytosol]

340. pep c+acmana e→acmanap c+pyr c
   acmana e N-Acetyl-D-mannosamine [extracellular space] + pep c Phosphoenolpyruvate [cytosol] → acmanap c N-Acetyl-D-mannosamine 6-phosphate [cytosol] + pyr c Pyruvate [cytosol]
   Genes: WP_014621104

341. glx c⇌glx e
   glx c Glyoxylate [cytosol] ⇌ glx e Glyoxylate [extracellular space]

342. 4hpro LT e⇌
   4hpro LT e Trans 4 Hydroxy L proline C5H9NO3 [extracellular space] → 4hpro_LT_e_Trans 4 Hydroxy L proline C5H9NO3_C5H9NO3 [outside]

343. dcaACP_e⇌
   dcaACP e Decanoyl-ACP (n-C10:0ACP) [extracellular space] → dcaACP_e_Decanoyl-ACP (n-C10:0ACP)_C21H39N2O8PRS [outside]

344. atp c+h2o c+gly asp L e→adp c+h c+pi c+gly asp L c
   gly asp L e Gly asp L C6H9N2O5 [extracellular space] + atp c ATP C10H12N5O13P3 [cytosol] + h2o c H2O H2O [cytosol] → pi c Phosphate [cytosol] + adp c ADP C10H12N5O10P2 [cytosol] + h c H+ [cytosol] + gly asp L c Gly asp L C6H9N2O5 [cytosol]
   Genes: WP_014621555

345. atp c+h2o c+xylb e→adp c+h c+pi c+xylb c
   xylb e Xylobiose [extracellular space] + atp c ATP C10H12N5O13P3 [cytosol] + h2o c H2O H2O [cytosol] → pi c Phosphate [cytosol] + adp c ADP C10H12N5O10P2 [cytosol] + h c H+ [cytosol] + xylb c Xylobiose [cytosol]

346. atp c+h2o c+alagly e→adp c+h c+pi c+alagly c
   alagly e L-alanylglycine [extracellular space] + atp c ATP C10H12N5O13P3 [cytosol] + h2o c H2O H2O [cytosol] → pi c Phosphate [cytosol] + adp c ADP C10H12N5O10P2 [cytosol] + h c H+ [cytosol] + alagly c L-alanylglycine [cytosol]
   Genes: WP_014621555

347. acgam1p_e⇌
   acgam1p e N-Acetyl-D-glucosamine 1-phosphate [extracellular space] → acgam1p_e_N-Acetyl-D-glucosamine 1-phosphate_C8H14NO9P [outside]

348. atp c+h2o c+ala his e→adp c+h c+pi c+ala his c
   ala his e Ala-His [extracellular space] + atp c ATP C10H12N5O13P3 [cytosol] + h2o c H2O H2O [cytosol] → pi c Phosphate [cytosol] + ala his c Ala-His [cytosol] + adp c ADP C10H12N5O10P2 [cytosol] + h c H+ [cytosol]
   Genes: WP_014621555

349. atp c+h2o c+glcman6 e→adp c+h c+pi c+glcman6 c
   glcman6 e Glucomannan (n=6 repeat units, glc beta-1,4 man) [extracellular space] + atp c ATP C10H12N5O13P3 [cytosol] + h2o c H2O H2O [cytosol] → pi c Phosphate [cytosol] + adp c ADP C10H12N5O10P2 [cytosol] + h c H+ [cytosol] + glcman6 c Glucomannan (n=6 repeat units, glc beta-1,4 man) [cytosol]

350. atp c+h2o c+sucr e→adp c+h c+pi c+sucr c
   sucr e Sucrose C12H22O11 [extracellular space] + atp c ATP C10H12N5O13P3 [cytosol] + h2o c H2O H2O [cytosol] → pi c Phosphate [cytosol] + sucr_c_Sucrose C12H22O11 [cytosol] + adp c ADP C10H12N5O10P2 [cytosol] + h c H+ [cytosol]

351. glucan6_e⇌
   glucan6 e Beta-1,3/1,4-glucan (Barley, n=6, Glc beta1->3,4 Glc) [extracellular space] → glucan6_e_Beta-1,3/1,4-glucan (Barley, n=6, Glc beta1->3,4 Glc)_C36H62O31 [outside]

352. malt_e⇌
   malt e Maltose C12H22O11 [extracellular space] → malt_e_Maltose C12H22O11_C12H22O11 [outside]

353. atp c+h2o c+arg L e→adp c+arg L c+h c+pi c, EC 3.6.3.21
   arg L e L-Arginine [extracellular space] + atp c ATP C10H12N5O13P3 [cytosol] + h2o c H2O H2O [cytosol] → pi c Phosphate [cytosol] + adp c ADP C10H12N5O10P2 [cytosol] + h c H+ [cytosol] + arg L c L-Arginine [cytosol]

354. ala L glu L e⇌
   ala L glu L e Ala L glu L C8H13N2O5 [extracellular space] → ala_L_glu__L_e_Ala L glu L C8H13N2O5_C8H13N2O5 [outside]

355. atp c+h2o c+met D e→adp c+h c+met D c+pi c
   met D e D-Methionine [extracellular space] + atp c ATP C10H12N5O13P3 [cytosol] + h2o c H2O H2O [cytosol] → pi c Phosphate [cytosol] + adp c ADP C10H12N5O10P2 [cytosol] + h c H+ [cytosol] + met D c D-Methionine [cytosol]

356. g6p B e⇌
   g6p B e Beta D glucose 6 phosphate C6H11O9P [extracellular space] → g6p_B_e_Beta D glucose 6 phosphate C6H11O9P_C6H11O9P [outside]

357. atp c+h2o c+xyl3 e→adp c+h c+pi c+xyl3 c
   xyl3 e Xylotriose [extracellular space] + atp c ATP C10H12N5O13P3 [cytosol] + h2o c H2O H2O [cytosol] → pi c Phosphate [cytosol] + adp c ADP C10H12N5O10P2 [cytosol] + h c H+ [cytosol] + xyl3 c Xylotriose [cytosol]

358. gam6p_e⇌
   gam6p e D-Glucosamine 6-phosphate [extracellular space] → gam6p_e_D-Glucosamine 6-phosphate_C6H13NO8P [outside]

359. tre6p_e⇌
   tre6p e Alpha,alpha'-Trehalose 6-phosphate [extracellular space] → tre6p_e_Alpha,alpha'-Trehalose 6-phosphate_C12H21O14P [outside]

360. man6p_e⇌
   man6p e D-Mannose 6-phosphate [extracellular space] → man6p_e_D-Mannose 6-phosphate_C6H11O9P [outside]

361. atp c+h2o c+ppi e→adp c+h c+pi c+ppi c
   ppi e Diphosphate [extracellular space] + atp c ATP C10H12N5O13P3 [cytosol] + h2o c H2O H2O [cytosol] → pi c Phosphate [cytosol] + adp c ADP C10H12N5O10P2 [cytosol] + h c H+ [cytosol] + ppi c Diphosphate [cytosol]

362. atp c+h2o c+ala L thr L e→adp c+h c+pi c+ala L thr L c
   ala L thr L e Ala-L-Thr-L [extracellular space] + atp c ATP C10H12N5O13P3 [cytosol] + h2o c H2O H2O [cytosol] → pi c Phosphate [cytosol] + adp c ADP C10H12N5O10P2 [cytosol] + h c H+ [cytosol] + ala L thr L c Ala-L-Thr-L [cytosol]
   Genes: WP_014621555

363. atp c+h2o c+leu L e→adp c+h c+leu L c+pi c
   leu L e L-Leucine [extracellular space] + atp c ATP C10H12N5O13P3 [cytosol] + h2o c H2O H2O [cytosol] → pi c Phosphate [cytosol] + adp c ADP C10H12N5O10P2 [cytosol] + h c H+ [cytosol] + leu L c L-Leucine [cytosol]

364. atp c+h2o c+malttr e→adp c+h c+malttr c+pi c
   malttr e Maltotriose C18H32O16 [extracellular space] + atp c ATP C10H12N5O13P3 [cytosol] + h2o c H2O H2O [cytosol] → pi c Phosphate [cytosol] + adp c ADP C10H12N5O10P2 [cytosol] + h c H+ [cytosol] + malttr c Maltotriose C18H32O16 [cytosol]

365. tartr D e⇌tartr D c
   tartr D e D-tartrate [extracellular space] ⇌ tartr D c D-tartrate [cytosol]

366. atp c+h2o c+fecrm e→adp c+fecrm c+h c+pi c
   fecrm e Ferrichrome [extracellular space] + atp c ATP C10H12N5O13P3 [cytosol] + h2o c H2O H2O [cytosol] → pi c Phosphate [cytosol] + adp c ADP C10H12N5O10P2 [cytosol] + h c H+ [cytosol] + fecrm c Ferrichrome [cytosol]

367. g1p_e⇌
   g1p e D-Glucose 1-phosphate [extracellular space] → g1p_e_D-Glucose 1-phosphate_C6H11O9P [outside]

368. cgly_e⇌
   cgly e Cys Gly C5H10N2O3S [extracellular space] → cgly_e_Cys Gly C5H10N2O3S_C5H10N2O3S [outside]

369. salc e⇌salc c
   salc e Salicylate [extracellular space] ⇌ salc c Salicylate [cytosol]

370. ad e←ad c
   ad c Acetamide [cytosol] → ad e Acetamide [extracellular space]

371. atp c+h2o c+metsox S L e→adp c+h c+metsox S L c+pi c
   atp c ATP C10H12N5O13P3 [cytosol] + h2o c H2O H2O [cytosol] + metsox S L e L-Methionine Sulfoxide [extracellular space] → pi c Phosphate [cytosol] + adp c ADP C10H12N5O10P2 [cytosol] + h c H+ [cytosol] + metsox S L c L-Methionine Sulfoxide [cytosol]
   Genes: WP_002949597 or WP_014608646

372. atp c+h2o c+glcman4 e→adp c+h c+pi c+glcman4 c
   glcman4 e Glucomannan (n=4 repeat units, glc beta-1,4 man) [extracellular space] + atp c ATP C10H12N5O13P3 [cytosol] + h2o c H2O H2O [cytosol] → pi c Phosphate [cytosol] + adp c ADP C10H12N5O10P2 [cytosol] + glcman4 c Glucomannan (n=4 repeat units, glc beta-1,4 man) [cytosol] + h c H+ [cytosol]

373. atp c+h2o c+gly cys e→adp c+pi c+gly cys c
   gly cys e Gly-Cys [extracellular space] + atp c ATP C10H12N5O13P3 [cytosol] + h2o c H2O H2O [cytosol] → pi c Phosphate [cytosol] + adp c ADP C10H12N5O10P2 [cytosol] + gly cys c Gly-Cys [cytosol]
   Genes: WP_014621555

374. atp c+h2o c+thr L e→adp c+h c+pi c+thr L c
   thr L e L-Threonine [extracellular space] + atp c ATP C10H12N5O13P3 [cytosol] + h2o c H2O H2O [cytosol] → pi c Phosphate [cytosol] + adp c ADP C10H12N5O10P2 [cytosol] + thr L c L-Threonine [cytosol] + h c H+ [cytosol]

375. pep c+galt e→galt1p c+pyr c
   galt e Galactitol [extracellular space] + pep c Phosphoenolpyruvate [cytosol] → galt1p c Galactitol 1-phosphate [cytosol] + pyr c Pyruvate [cytosol]

376. gly pro L e⇌
   gly pro L e Gly pro L C7H12N2O3 [extracellular space] → gly_pro__L_e_Gly pro L C7H12N2O3_C7H12N2O3 [outside]

377. accoa c→accoa w
   accoa c Acetyl-CoA [cytosol] → accoa w Acetyl-CoA [wildtype staph aureus]

378. atp c+h2o c+glucan6 e→adp c+h c+pi c+glucan6 c
   glucan6 e Beta-1,3/1,4-glucan (Barley, n=6, Glc beta1->3,4 Glc) [extracellular space] + atp c ATP C10H12N5O13P3 [cytosol] + h2o c H2O H2O [cytosol] → pi c Phosphate [cytosol] + adp c ADP C10H12N5O10P2 [cytosol] + h c H+ [cytosol] + glucan6 c Beta-1,3/1,4-glucan (Barley, n=6, Glc beta1->3,4 Glc) [cytosol]

379. pep c+salcn e→pyr c+salcn6p c
   salcn e Salicin C13H18O7 [extracellular space] + pep c Phosphoenolpyruvate [cytosol] → salcn6p c Salicin 6-phosphate [cytosol] + pyr c Pyruvate [cytosol]

380. 12methedec_e⇌
   12methedec e 12methedecACP c [extracellular space] → 12methedec_e_12methedecACP c_C26H49N2O8PRS [outside]

381. arbt6p_e⇌
   arbt6p e Arbutin 6-phosphate [extracellular space] → arbt6p_e_Arbutin 6-phosphate_C12H15O10P [outside]

382. ch4s_e⇌
   ch4s e Methanethiol CH4S [extracellular space] → ch4s_e_Methanethiol CH4S_CH4S [outside]

383. istfrnB_e⇌
   istfrnB e Iron bound extracellular staphyloferrin B [extracellular space] → istfrnB_e_Iron bound extracellular staphyloferrin B_C19FeH23N2O19 [outside]

384. gcald e⇌gcald c
   gcald e Glycolaldehyde [extracellular space] ⇌ gcald c Glycolaldehyde [cytosol]

385. xylan4_e⇌
   xylan4 e Xylan (4 backbone units, 1 glcur side chain) [extracellular space] → xylan4_e_Xylan (4 backbone units, 1 glcur side chain)_C26H41O23 [outside]

386. 2obut e⇌2obut c
   2obut e 2-Oxobutanoate [extracellular space] ⇌ 2obut c 2-Oxobutanoate [cytosol]

387. atp c+h2o c+gly met e→adp c+h c+pi c+gly met c
   gly met e Gly-Met [extracellular space] + atp c ATP C10H12N5O13P3 [cytosol] + h2o c H2O H2O [cytosol] → pi c Phosphate [cytosol] + adp c ADP C10H12N5O10P2 [cytosol] + h c H+ [cytosol] + gly met c Gly-Met [cytosol]
   Genes: WP_014621555

388. 4abz c←4abz e
   4abz e 4-Aminobenzoate [extracellular space] → 4abz c 4-Aminobenzoate [cytosol]

389. atp c+h2o c+cell6 e→adp c+h c+pi c+cell6 c
   atp c ATP C10H12N5O13P3 [cytosol] + h2o c H2O H2O [cytosol] + cell6 e Cellulose (n=6 repeating units) [extracellular space] → pi c Phosphate [cytosol] + adp c ADP C10H12N5O10P2 [cytosol] + h c H+ [cytosol] + cell6 c Cellulose (n=6 repeating units) [cytosol]

390. mal D e⇌mal D c
   mal D e D-Malate [extracellular space] ⇌ mal D c D-Malate [cytosol]

391. pep c+glc D e→g6p c+pyr c
   glc D e D-Glucose [extracellular space] + pep c Phosphoenolpyruvate [cytosol] → pyr c Pyruvate [cytosol] + g6p c D-Glucose 6-phosphate [cytosol]
   Genes: WP_014607982 or WP_014621162

392. acgala_e⇌
   acgala e N Acetyl D galactosamine [extracellular space] → acgala_e_N Acetyl D galactosamine_C8H15NO6 [outside]

393. atp c+h2o c+cys L e→adp c+cys L c+h c+pi c, EC 3.6.3.21
   cys L e L-Cysteine [extracellular space] + atp c ATP C10H12N5O13P3 [cytosol] + h2o c H2O H2O [cytosol] → pi c Phosphate [cytosol] + adp c ADP C10H12N5O10P2 [cytosol] + h c H+ [cytosol] + cys L c L-Cysteine [cytosol]

394. thymd_e⇌
   thymd e Thymidine C10H14N2O5 [extracellular space] → thymd_e_Thymidine C10H14N2O5_C10H14N2O5 [outside]

395. atp c+h2o c+val L e→adp c+h c+pi c+val L c
   atp c ATP C10H12N5O13P3 [cytosol] + h2o c H2O H2O [cytosol] + val L e L-Valine [extracellular space] → pi c Phosphate [cytosol] + adp c ADP C10H12N5O10P2 [cytosol] + h c H+ [cytosol] + val L c L-Valine [cytosol]

396. atp c+h2o c+rmn e→adp c+h c+pi c+rmn c
   rmn e L-Rhamnose [extracellular space] + atp c ATP C10H12N5O13P3 [cytosol] + h2o c H2O H2O [cytosol] → pi c Phosphate [cytosol] + adp c ADP C10H12N5O10P2 [cytosol] + h c H+ [cytosol] + rmn c L-Rhamnose [cytosol]

397. xylt e⇌xylt c
   xylt e Xylitol C5H12O5 [extracellular space] ⇌ xylt c Xylitol C5H12O5 [cytosol]

398. glyclt e→glyclt c
   glyclt e Glycolate C2H3O3 [extracellular space] → glyclt c Glycolate C2H3O3 [cytosol]

399. atp c+h2o c+metsox R L e→adp c+h c+metsox R L c+pi c
   metsox R L e L-methionine-R-sulfoxide [extracellular space] + atp c ATP C10H12N5O13P3 [cytosol] + h2o c H2O H2O [cytosol] → pi c Phosphate [cytosol] + adp c ADP C10H12N5O10P2 [cytosol] + h c H+ [cytosol] + metsox R L c L-methionine-R-sulfoxide [cytosol]
   Genes: WP_002949597 or WP_014608646

400. 3amp_e⇌
   3amp e 3 AMP C10H12N5O7P [extracellular space] → 3amp_e_3 AMP C10H12N5O7P_C10H12N5O7P [outside]

401. atp c+h2o c+hco3 e→adp c+h c+hco3 c+pi c
   atp c ATP C10H12N5O13P3 [cytosol] + h2o c H2O H2O [cytosol] + hco3 e Bicarbonate [extracellular space] → pi c Phosphate [cytosol] + adp c ADP C10H12N5O10P2 [cytosol] + h c H+ [cytosol] + hco3 c Bicarbonate [cytosol]

402. dha e⇌dha c
   dha e Dihydroxyacetone [extracellular space] ⇌ dha c Dihydroxyacetone [cytosol]

403. galur e⇌galur c
   galur e D-Galacturonate [extracellular space] ⇌ galur c D-Galacturonate [cytosol]

404. atp c+h2o c+mg2 e→adp c+h c+mg2 c+pi c, EC 3.6.3.2
   mg2 e Magnesium [extracellular space] + atp c ATP C10H12N5O13P3 [cytosol] + h2o c H2O H2O [cytosol] → mg2 c Magnesium [cytosol] + pi c Phosphate [cytosol] + adp c ADP C10H12N5O10P2 [cytosol] + h c H+ [cytosol]
   Genes: WP_002951901 or WP_011226406

405. mg2 c⇌mg2 e
   mg2 c Magnesium [cytosol] ⇌ mg2 e Magnesium [extracellular space]
   Genes: WP_002951901 or WP_011226406

406. fe3 e←fe3 c
   fe3 c Iron (Fe3+) [cytosol] → fe3 e Iron (Fe3+) [extracellular space]

407. fe3_e⇌
   fe3 e Iron (Fe3+) [extracellular space] ⇌ fe3_e_Iron (Fe3+)_Fe [outside]

408. atp c+h2o c+fe3 e→adp c+fe3 c+h c+pi c, EC 3.6.3.30
   fe3 e Iron (Fe3+) [extracellular space] + atp c ATP C10H12N5O13P3 [cytosol] + h2o c H2O H2O [cytosol] → pi c Phosphate [cytosol] + adp c ADP C10H12N5O10P2 [cytosol] + h c H+ [cytosol] + fe3 c Iron (Fe3+) [cytosol]

409. 2.0fe3 e+qh2 c→2.0fe2 e+2.0h e+q c
   qh2 c Ubiquinol [cytosol] + 2 fe3 e Iron (Fe3+) [extracellular space] → 2 h e H+ [extracellular space] + q c Ubiquinone [cytosol] + 2 fe2 e Fe2+ mitochondria [extracellular space]

410. fe2_e⇌
   fe2 e Fe2+ mitochondria [extracellular space] ⇌ fe2_e_Fe2+ mitochondria_Fe [outside]

411. atp c+h2o c+fe2 e→adp c+fe2 c+h c+pi c
   fe2 e Fe2+ mitochondria [extracellular space] + atp c ATP C10H12N5O13P3 [cytosol] + h2o c H2O H2O [cytosol] → pi c Phosphate [cytosol] + adp c ADP C10H12N5O10P2 [cytosol] + h c H+ [cytosol] + fe2 c Fe2+ mitochondria [cytosol]
   Genes: WP_014621347

412. cobalt2 c⇌cobalt2 e
   cobalt2 c Co2+ [cytosol] ⇌ cobalt2 e Co2+ [extracellular space]
   Genes: WP_002951901 or WP_011226406

413. atp c+h2o c+cobalt2 e→adp c+cobalt2 c+h c+pi c
   cobalt2 e Co2+ [extracellular space] + atp c ATP C10H12N5O13P3 [cytosol] + h2o c H2O H2O [cytosol] → pi c Phosphate [cytosol] + adp c ADP C10H12N5O10P2 [cytosol] + h c H+ [cytosol] + cobalt2 c Co2+ [cytosol]

414. atp c+h2o c+btn e→adp c+btn c+h c+pi c
   btn e Biotin [extracellular space] + atp c ATP C10H12N5O13P3 [cytosol] + h2o c H2O H2O [cytosol] → pi c Phosphate [cytosol] + adp c ADP C10H12N5O10P2 [cytosol] + h c H+ [cytosol] + btn c Biotin [cytosol]

415. btn c→btn e
   btn c Biotin [cytosol] → btn e Biotin [extracellular space]

Subsystem: Transport